NT5032 (franciscozorrilla/melanie_screen_GEMs): Purine metabolism
Organism: an organism or community that the file does not name
4 reactions and 3 genes.
The model file names no subsystems; reactions are grouped by the subsystem or pathway that their identifiers have in BiGG, VMH, KEGG or MetaCyc, so a group may be only a fragment of its pathway.

- Allantoin [extracellular space] + H+ [extracellular space] ⇌ Allantoin [cytosol] + H+ [cytosol]. Allantoin transport in via proton symport, no gene assigned.
- ATP + Deoxyadenosine → ADP + DAMP + H+ in the cytosol. Deoxyadenosine kinase (EC 2.7.1.76), encoded by NZ_CP075979_1_63.
- Guanosine + H2O → Guanine + D-Ribose in the cytosol. Gnnuc (EC 3.2.2.8), encoded by NZ_CP075979_1_2190.
- ATP + IDP → ADP + ITP in the cytosol. Nucleoside diphosphate kinase  ATPIDP (EC 2.7.4.6), encoded by NZ_CP075979_1_2159.

Genes: NZ_CP075979_1_63, NZ_CP075979_1_2190, NZ_CP075979_1_2159